Cardiolipin Biosynthesis CL(i-13:0/a-21:0/i-13:0/i-18:0) (SMP0056372, PW057290)

Organism: Homo sapiens
Category: Disease

Summary:
Cardiolipin (CL) is an important component of the inner mitochondrial membrane where it constitutes about 20% of the total lipid composition. It is essential for the optimal function of numerous enzymes that are involved in mitochondrial energy metabolism. (Wikipedia) Cardiolipin biosynthesis occurs mainly in the mitochondria, but there also exists an alternative synthesis route for CDP-diacylglycerol that takes place in the endoplasmic reticulum. This second route may supplement this pathway. All membrane-localized enzymes are coloured dark green in the image. First, dihydroxyacetone phosphate (or glycerone phosphate) from glycolysis is used by the cytosolic enzyme glycerol-3-phosphate dehydrogenase [NAD(+)] to synthesize sn-glycerol 3-phosphate. Second, the mitochondrial outer membrane enzyme glycerol-3-phosphate acyltransferase esterifies an acyl-group to the sn-1 position of sn-glycerol 3-phosphate to form 1-acyl-sn-glycerol 3-phosphate (lysophosphatidic acid or LPA). Third, the enzyme 1-acyl-sn-glycerol-3-phosphate acyltransferase converts LPA into phosphatidic acid (PA or 1,2-diacyl-sn-glycerol 3-phosphate) by esterifying an acyl-group to the sn-2 position of the glycerol backbone. PA is then transferred to the inner mitochondrial membrane to continue cardiolipin synthesis. Fourth, magnesium-dependent phosphatidate cytidylyltransferase catalyzes the conversion of PA into CDP-diacylglycerol. Fifth, CDP-diacylglycerol--glycerol-3-phosphate 3-phosphatidyltransferase synthesizes phosphatidylglycerophosphate (PGP). Sixth, phosphatidylglycerophosphatase and protein-tyrosine phosphatase dephosphorylates PGP to form phosphatidylglycerol (PG). Last, cardiolipin synthase catalyzes the synthesis of cardiolipin by transferring a phosphatidyl group from a second CDP-diacylglycerol to PG. It requires a divalent metal cation cofactor. Newly synthesized cardiolipins undergo remodeling, a process carried out by the enzyme tafazzin. A mutated tafazzin gene disrupts this post-synthetic remodeling and causes Barth syndrome (BTHS), an X-linked human disease (PMID: 16973164). BTHS patients seem to lack acyl specificity and consequently, many potential cardiolipin species can exist (PMID: 16226238).

Proteins:
Phosphatidate cytidylyltransferase 2 (CDS2, O95674); Cardiolipin synthase (CRLS1, Q9UJA2); CDP-diacylglycerol--glycerol-3-phosphate 3-phosphatidyltransferase, mitochondrial (PGS1, Q32NB8); Glycerol-3-phosphate acyltransferase 1, mitochondrial (GPAM, Q9HCL2); Glycerol-3-phosphate dehydrogenase [NAD(+)], cytoplasmic (GPD1, P21695); Phosphatidylglycerophosphatase and protein-tyrosine phosphatase 1 (PTPMT1, Q8WUK0); 1-acyl-sn-glycerol-3-phosphate acyltransferase epsilon (AGPAT5, Q9NUQ2)

Metabolites:
Anteisoheneicosanoyl-CoA; CDP-DG(i-13:0/a-21:0); CDP-DG(i-13:0/i-18:0); CL(i-13:0/a-21:0/i-13:0/i-18:0); Coenzyme A; Cytidine monophosphate; Cytidine triphosphate; Dihydroxyacetone phosphate; Glycerol 3-phosphate; Hydrogen Ion; Isotridecanoyl-CoA; LPA(i-13:0/0:0); NAD; NADH; PA(i-13:0/a-21:0); PG(i-13:0/a-21:0); PGP(i-13:0/a-21:0); Phosphate; Pyrophosphate; Water

Reactions:
1. NADH + Dihydroxyacetone phosphate + Hydrogen Ion => NAD + Glycerol 3-phosphate; enzyme: Glycerol-3-phosphate dehydrogenase [NAD(+)], cytoplasmic (GPD1)
2. Isotridecanoyl-CoA + Glycerol 3-phosphate => Coenzyme A + LPA(i-13:0/0:0); enzyme: Glycerol-3-phosphate acyltransferase 1, mitochondrial (GPAM)
3. LPA(i-13:0/0:0) + Anteisoheneicosanoyl-CoA => Coenzyme A + PA(i-13:0/a-21:0); enzyme: 1-acyl-sn-glycerol-3-phosphate acyltransferase epsilon (AGPAT5)
4. Cytidine triphosphate + PA(i-13:0/a-21:0) => Pyrophosphate + CDP-DG(i-13:0/a-21:0); enzyme: Phosphatidate cytidylyltransferase 2 (CDS2); EC 2.7.7.41
5. CDP-DG(i-13:0/a-21:0) + Glycerol 3-phosphate => Cytidine monophosphate + PGP(i-13:0/a-21:0); enzyme: CDP-diacylglycerol--glycerol-3-phosphate 3-phosphatidyltransferase, mitochondrial (PGS1); EC 2.7.8.5
6. PGP(i-13:0/a-21:0) + Water => PG(i-13:0/a-21:0) + Phosphate; enzyme: Phosphatidylglycerophosphatase and protein-tyrosine phosphatase 1 (PTPMT1)
7. CDP-DG(i-13:0/i-18:0) + PG(i-13:0/a-21:0) => Cytidine monophosphate + CL(i-13:0/a-21:0/i-13:0/i-18:0); enzyme: Cardiolipin synthase (CRLS1)

Linked pathways:
Glycolysis via Dihydroxyacetone phosphate

References:
PMID 16678169, PMID 21173190, PMID 22409430, PMID 18238778, PMID 16460752, PMID 24549054, PMID 7772607, PMID 14702039, PMID 17974005